AGORA2 Enterococcus faecium E0688: Plant polysaccharide degradation
Organism: Enterococcus faecium E0688
8 reactions and 4 genes.

reaction | equation | compartment | EC | gene rule | PMID
ARABASE3e: arabinotriose arabinosidase | Arabinotriose + 2 H2O -> 3 L-arabinose | extracellular space | 3.2.1.55 | OGM_RS13385 or OGM_RS13360 | -
KESTOASEe: Beta-2-1 fructan degradation, extracellular | 2 H2O + Kestose (2 fru, 1 glc inulin-type fructo-oligosaccharide) -> 2 D-Fructose + D-glucose | extracellular space | 3.2.1.65 | - | -
KESTOPTASEe: Beta-2-1 fructan degradation, extracellular | 4 H2O + Kestopentaose (4 fru, 1 glc inulin-type fructo-oligosaccharide) -> 4 D-Fructose + D-glucose | extracellular space | 3.2.1.65 | - | -
KESTOTTRASEe: Beta-2-1 fructan degradation, extracellular | 3 H2O + Kestotetraose (3 fru, 1 glc inulin-type fructo-oligosaccharide) -> 3 D-Fructose + D-glucose | extracellular space | 3.2.1.65 | - | -
STYSGH: a-galactosidase (stachyose) | H2O + Stachyose <-> D-Galactose + Raffinose | cytosol | 3.2.1.22 | OGM_RS05045 | -
RAFGH: Raffinose galactohydrolase | H2O + Raffinose -> D-Galactose + Sucrose | cytosol | 3.2.1.22 | OGM_RS05045 | -
RAFH: raffinose hydrolyzing enzyme | H2O + Raffinose -> D-Fructose + Melibiose | cytosol | 3.2.1.26 | OGM_RS11810 | -
GALS3: a-galactosidase (melibiose) | H2O + Melibiose -> D-Galactose + D-glucose | cytosol | 3.2.1.22 | OGM_RS05045 | -

Genes: OGM_RS13385, OGM_RS13360, OGM_RS05045, OGM_RS11810